# Vancomycin resistance - Mycobacterium tuberculosis variant bovis BCG ATCC 35743
KEGG pathway mbx01502
Organism: Mycobacterium tuberculosis variant bovis BCG ATCC 35743 (Prokaryotes > Bacteria > Actinomycetota > Mycobacterium)
Derived from the reference map by orthology, which does not show that the pathway is active here.
Only part of this genome's gene assignments is listed here.
Class: Human Diseases > Drug resistance: antimicrobial

Vancomycin (VCM) is a glycopeptide antibiotic agent that inhibits the synthesis of peptidolgycan in the production of bacterial cell walls. It is active in most Gram-positive bacteria and acts by binding to the D-Ala-D-Ala C-terminus of pentapeptide, thus blocking the addition of subunits to the peptidoglycan backbone. The resistance to VCM was first described among enterococci in the late 1980s in Europe. Subsequently, vancomycin-resistant enteococci (VRE) have been observed in many countries. The genes encoding resistance are carried on plasmids that can tranfer themselves from cell to cell and on tranponsons that can jump from plamids to the chromosome. Up to now, at least six resistance operon types are characterized, namely VanA, VanB, VanC, VanD, VanE and VanG. The VanA and VanB operons are detected on plasmids or in the chromosome, whereas the rest are found in the chromosome. In addition, Streptomyces, which is non-pathogenic, non-glycopeptide-producing actinomycete, also shows high-level resistance to VCM. In Streptomyces, novel genes (vanK and vanJ) are characterized with no counterparts found in the resistance clusters of pathogenic bacteria. The expression of vancomycin resistance pathway is induced by the VanS-VanR two component system, and D-Ala-D-Lac or D-Ala-D-Ser dipsipeptides are formed in place of D-Ala-D-Ala dipeptide. Thus, VCM cannot bind to pentadepsipeptide[D-Lac] or pentadepsipeptide[D-Ser]. The D-Ala-D-Lac variation shows high levels of resistance to VCM, especially in VanA type, wheras the D-Ala-D-Ser variation shows low levels of resistance. The modified pepidoglycan can interact with cross-linking enzymes (PBPs), thus cell wall is successfully formed.

Genes:
- BCGT_1978: Phospho-N-acetylmuramoyl-pentapeptide-transferase [K01000; EC 2.7.8.13]
- BCGT_3295: Alanine racemase [K01775; EC 5.1.1.1]
- BCGT_2821: D-alanylalanine synthetase [K01921; EC 6.3.2.4]
- BCGT_1979: UDP-N-acetylmuramoylalanyl-D-glutamyl-2,6-diaminopimelate--D-alanyl-D-alanine ligase [K01929; EC 6.3.2.10]
- BCGT_1975: UDP-N-acetylglucosamine transferase [K02563; EC 2.4.1.227]
- BCGT_0642: putative conserved lipoprotein lpqr [K08641; EC 3.4.13.22]
